Lipopolysaccharide biosynthesis in Lachnospiraceae bacterium XBB1006
Subsystem of 1520827.0 (lanl/friendlyNets), a genome-scale metabolic model of Lachnospiraceae bacterium XBB1006. It holds 3 reactions and 2 genes.
The model file names no subsystems; reactions are grouped by the subsystem or pathway that their identifiers have in BiGG, VMH, KEGG or MetaCyc, so a group may be only a fragment of its pathway.

- D-Glycero-D-manno-heptose7-phosphate + ATP => D-Glycero-D-manno-heptose1-7-bisphosphate + ADP + H+ in the cytosol. ATP:D-glycero-beta-D-manno-heptose 7-phosphate 1-phosphotransferase (EC 2.7.1.167), encoded by SFQ24170.1 or SFQ24170.1.
- D-Glycero-D-manno-heptose1-phosphate + ATP => ADP-D-glycero-D-manno-heptose + PPi in the cytosol. ATP:D-glycero-beta-D-manno-heptose 1-phosphate adenylyltransferase (EC 2.7.7.70), encoded by SFQ24170.1 or SFQ24170.1.
- UDP-N-acetylglucosamine + H+ + HMA => UDP-3-O-(beta-hydroxymyristoyl)-N-acetylglucosamine + ACP in the cytosol. (R)-3-Hydroxytetradecanoly-[acyl-carrier-protein]:UDP-N-acetyl-glucosamine 3-O-(3-hydroxytetradecanoyl)transferase (EC 2.3.1.129), encoded by SFQ04835.1.

Genes: SFQ24170.1, SFQ04835.1